NT5001 (franciscozorrilla/melanie_screen_GEMs): Cell Envelope Biosynthesis
Organism: an organism or community that the file does not name
112 reactions and 42 genes.
The model file names no subsystems; reactions are grouped by the subsystem or pathway that their identifiers have in BiGG, VMH, KEGG or MetaCyc, so a group may be only a fragment of its pathway.

reaction | equation | compartment | EC | gene rule | PMID
3OAR40: 3-oxoacyl-[acyl-carrier-protein] reductase (n-C4:0) | Acetoacetyl-ACP + H+ + NADPH ⇌ (3R)-3-Hydroxyacyl-[acyl-carrier protein] + NADP+ | cytosol | 1.1.1.100 | NZ_AP025240_1_2179 or NZ_AP025240_1_438 | -
3HAD40: 3-hydroxyacyl-[acyl-carrier-protein] dehydratase (n-C4:0) | (3R)-3-Hydroxyacyl-[acyl-carrier protein] → But-2-enoyl-[acyl-carrier protein] + H2O | cytosol | 4.2.1.58 | - | -
EAR40x: Enoyl-[acyl-carrier-protein] reductase (NADH) (n-C4:0) | But-2-enoyl-[acyl-carrier protein] + H+ + NADH → Butyryl-ACP (n-C4:0ACP) + NAD+ | cytosol | 2.3.1.- | NZ_AP025240_1_1977 or NZ_AP025240_1_2791 | -
3OAS60: 3-oxoacyl-[acyl-carrier-protein] synthase (n-C6:0) | Butyryl-ACP (n-C4:0ACP) + H+ + Malonyl-[acyl-carrier protein] → 3-Oxohexanoyl-[acyl-carrier protein] + Acyl carrier protein + CO2 | cytosol | 2.3.1.86 | NZ_AP025240_1_1107 or NZ_AP025240_1_1113 or NZ_AP025240_1_1115 or NZ_AP025240_1_1148 or NZ_AP025240_1_504 | -
3OAR60: 3-oxoacyl-[acyl-carrier-protein] reductase (n-C6:0) | 3-Oxohexanoyl-[acyl-carrier protein] + H+ + NADPH ⇌ (R)-3-Hydroxyhexanoyl-[acyl-carrier protein] + NADP+ | cytosol | 2.3.1.86 | NZ_AP025240_1_2179 or NZ_AP025240_1_438 | -
3HAD60: 3-hydroxyacyl-[acyl-carrier-protein] dehydratase (n-C6:0) | (R)-3-Hydroxyhexanoyl-[acyl-carrier protein] → H2O + Trans-Hex-2-enoyl-[acyl-carrier protein] | cytosol | 4.2.1.59 | - | -
EAR60x: Enoyl-[acyl-carrier-protein] reductase (NADH) (n-C6:0) | H+ + NADH + Trans-Hex-2-enoyl-[acyl-carrier protein] → Hexanoyl-ACP (n-C6:0ACP) + NAD+ | cytosol | 2.3.1.- | NZ_AP025240_1_1977 or NZ_AP025240_1_2791 | -
3OAS80: 3-oxoacyl-[acyl-carrier-protein] synthase (n-C8:0) | H+ + Hexanoyl-ACP (n-C6:0ACP) + Malonyl-[acyl-carrier protein] → 3-Oxooctanoyl-[acyl-carrier protein] + Acyl carrier protein + CO2 | cytosol | 2.3.1.86 | NZ_AP025240_1_1107 or NZ_AP025240_1_1113 or NZ_AP025240_1_1115 or NZ_AP025240_1_1148 or NZ_AP025240_1_504 | -
3OAR80: 3-oxoacyl-[acyl-carrier-protein] reductase (n-C8:0) | 3-Oxooctanoyl-[acyl-carrier protein] + H+ + NADPH ⇌ (R)-3-Hydroxyoctanoyl-[acyl-carrier protein] + NADP+ | cytosol | 2.3.1.86 | NZ_AP025240_1_2179 or NZ_AP025240_1_438 | -
3HAD80: 3-hydroxyacyl-[acyl-carrier-protein] dehydratase (n-C8:0) | (R)-3-Hydroxyoctanoyl-[acyl-carrier protein] → H2O + Trans-Oct-2-enoyl-[acyl-carrier protein] | cytosol | 4.2.1.59 | - | -
EAR80x: Enoyl-[acyl-carrier-protein] reductase (NADH) (n-C8:0) | H+ + NADH + Trans-Oct-2-enoyl-[acyl-carrier protein] → NAD+ + Octanoyl-ACP (n-C8:0ACP) | cytosol | 2.3.1.- | NZ_AP025240_1_1977 or NZ_AP025240_1_2791 | -
3OAS100: 3-oxoacyl-[acyl-carrier-protein] synthase (n-C10:0) | H+ + Malonyl-[acyl-carrier protein] + Octanoyl-ACP (n-C8:0ACP) → 3-Oxodecanoyl-[acyl-carrier protein] + Acyl carrier protein + CO2 | cytosol | 2.3.1.86 | NZ_AP025240_1_1107 or NZ_AP025240_1_1113 or NZ_AP025240_1_1115 or NZ_AP025240_1_1148 or NZ_AP025240_1_504 | -
3OAR100: 3-oxoacyl-[acyl-carrier-protein] reductase (n-C10:0) | 3-Oxodecanoyl-[acyl-carrier protein] + H+ + NADPH ⇌ (R)-3-Hydroxydecanoyl-[acyl-carrier protein] + NADP+ | cytosol | 2.3.1.86 | NZ_AP025240_1_2179 or NZ_AP025240_1_438 | -
3HAD100: 3-hydroxyacyl-[acyl-carrier-protein] dehydratase (n-C10:0) | (R)-3-Hydroxydecanoyl-[acyl-carrier protein] → H2O + Trans-Dec-2-enoyl-[acyl-carrier protein] | cytosol | 4.2.1.59 | - | -
EAR100x: Enoyl-[acyl-carrier-protein] reductase (NADH) (n-C10:0) | H+ + NADH + Trans-Dec-2-enoyl-[acyl-carrier protein] → Decanoyl-ACP (n-C10:0ACP) + NAD+ | cytosol | 2.3.1.- | NZ_AP025240_1_1977 or NZ_AP025240_1_2791 | -
3OAS120: 3-oxoacyl-[acyl-carrier-protein] synthase (n-C12:0) | Decanoyl-ACP (n-C10:0ACP) + H+ + Malonyl-[acyl-carrier protein] → 3-Oxododecanoyl-[acyl-carrier protein] + Acyl carrier protein + CO2 | cytosol | 2.3.1.86 | NZ_AP025240_1_1107 or NZ_AP025240_1_1113 or NZ_AP025240_1_1115 or NZ_AP025240_1_1148 or NZ_AP025240_1_504 | -
3OAR120: 3-oxoacyl-[acyl-carrier-protein] reductase (n-C12:0) | 3-Oxododecanoyl-[acyl-carrier protein] + H+ + NADPH ⇌ (R)-3-Hydroxydodecanoyl-[acyl-carrier protein] + NADP+ | cytosol | 2.3.1.86 | NZ_AP025240_1_2179 or NZ_AP025240_1_438 | -
3HAD120: 3-hydroxyacyl-[acyl-carrier-protein] dehydratase (n-C12:0) | (R)-3-Hydroxydodecanoyl-[acyl-carrier protein] → H2O + Trans-Dodec-2-enoyl-[acyl-carrier protein] | cytosol | 4.2.1.59 | - | -
EAR120x: Enoyl-[acyl-carrier-protein] reductase (NADH) (n-C12:0) | H+ + NADH + Trans-Dodec-2-enoyl-[acyl-carrier protein] → Dodecanoyl-ACP (n-C12:0ACP) + NAD+ | cytosol | 2.3.1.- | NZ_AP025240_1_1977 or NZ_AP025240_1_2791 | -
3OAS140: 3-oxoacyl-[acyl-carrier-protein] synthase (n-C14:0) | Dodecanoyl-ACP (n-C12:0ACP) + H+ + Malonyl-[acyl-carrier protein] → 3-Oxotetradecanoyl-[acyl-carrier protein] + Acyl carrier protein + CO2 | cytosol | 2.3.1.86 | NZ_AP025240_1_1107 or NZ_AP025240_1_1113 or NZ_AP025240_1_1115 or NZ_AP025240_1_1148 or NZ_AP025240_1_504 | -
3OAR140: 3-oxoacyl-[acyl-carrier-protein] reductase (n-C14:0) | 3-Oxotetradecanoyl-[acyl-carrier protein] + H+ + NADPH ⇌ (R)-3-Hydroxytetradecanoyl-[acyl-carrier protein] + NADP+ | cytosol | 2.3.1.86 | NZ_AP025240_1_2179 or NZ_AP025240_1_438 | -
3HAD140: 3-hydroxyacyl-[acyl-carrier-protein] dehydratase (n-C14:0) | (R)-3-Hydroxytetradecanoyl-[acyl-carrier protein] → H2O + Trans-Tetradec-2-enoyl-[acyl-carrier protein] | cytosol | 4.2.1.59 | - | -
EAR140x: Enoyl-[acyl-carrier-protein] reductase (NADH) (n-C14:0) | H+ + NADH + Trans-Tetradec-2-enoyl-[acyl-carrier protein] → Myristoyl-ACP (n-C14:0ACP) + NAD+ | cytosol | 2.3.1.- | NZ_AP025240_1_1977 or NZ_AP025240_1_2791 | -
3OAS160: 3-oxoacyl-[acyl-carrier-protein] synthase (n-C16:0) | H+ + Malonyl-[acyl-carrier protein] + Myristoyl-ACP (n-C14:0ACP) → 3-Oxohexadecanoyl-[acyl-carrier protein] + Acyl carrier protein + CO2 | cytosol | 2.3.1.86 | NZ_AP025240_1_1107 or NZ_AP025240_1_1113 or NZ_AP025240_1_1115 or NZ_AP025240_1_1148 or NZ_AP025240_1_504 | -
3OAR160: 3-oxoacyl-[acyl-carrier-protein] reductase (n-C16:0) | 3-Oxohexadecanoyl-[acyl-carrier protein] + H+ + NADPH ⇌ R-3-hydroxypalmitoyl-[acyl-carrier protein] + NADP+ | cytosol | 2.3.1.86 | NZ_AP025240_1_2179 or NZ_AP025240_1_438 | -
3HAD160: 3-hydroxyacyl-[acyl-carrier-protein] dehydratase (n-C16:0) | R-3-hydroxypalmitoyl-[acyl-carrier protein] → H2O + Trans-Hexadec-2-enoyl-[acyl-carrier protein] | cytosol | 4.2.1.59 | - | -
EAR160x: Enoyl-[acyl-carrier-protein] reductase (NADH) (n-C16:0) | H+ + NADH + Trans-Hexadec-2-enoyl-[acyl-carrier protein] → NAD+ + Palmitoyl-ACP (n-C16:0ACP) | cytosol | 1.3.1.9 | NZ_AP025240_1_1977 or NZ_AP025240_1_2791 | -
3OAS180: 3-oxoacyl-[acyl-carrier-protein] synthase (n-C18:0) | H+ + Malonyl-[acyl-carrier protein] + Palmitoyl-ACP (n-C16:0ACP) → 3-Oxooctadecanoyl-[acyl-carrier protein] + Acyl carrier protein + CO2 | cytosol | 2.3.1.41 | NZ_AP025240_1_1107 or NZ_AP025240_1_1113 or NZ_AP025240_1_1115 or NZ_AP025240_1_1148 or NZ_AP025240_1_504 | -
3OAR180: 3-oxoacyl-[acyl-carrier-protein] reductase (n-C18:0) | 3-Oxooctadecanoyl-[acyl-carrier protein] + H+ + NADPH ⇌ (R)-3-Hydroxyoctadecanoyl-[acyl-carrier protein] + NADP+ | cytosol | 1.1.1.100 | NZ_AP025240_1_2179 or NZ_AP025240_1_438 | -
3HAD180: 3-hydroxyacyl-[acyl-carrier-protein] dehydratase (n-C18:0) | (R)-3-Hydroxyoctadecanoyl-[acyl-carrier protein] → H2O + Trans-octadec-2-enoyl-[acyl-carrier protein] | cytosol | 4.2.1.61 | - | -
EAR180x: Enoyl-[acyl-carrier-protein] reductase (NADH) (n-C18:0) | H+ + NADH + Trans-octadec-2-enoyl-[acyl-carrier protein] → NAD+ + Octadecanoyl-ACP (n-C18:0ACP) | cytosol | 1.3.1.9 | NZ_AP025240_1_1977 or NZ_AP025240_1_2791 | -
EAR180y: Enoyl-[acyl-carrier-protein] reductase (NADPH) (n-C18:0) | H+ + NADPH + Trans-octadec-2-enoyl-[acyl-carrier protein] → NADP+ + Octadecanoyl-ACP (n-C18:0ACP) | cytosol | 1.3.1.10 | NZ_AP025240_1_1977 | -
AACPS1: Acyl-[acyl-carrier-protein] synthetase (n-C14:0) | Acyl carrier protein + ATP + Tetradecanoate (n-C14:0) → AMP + Myristoyl-ACP (n-C14:0ACP) + Diphosphate | cytosol | 6.2.1.20 | NZ_AP025240_1_1149 | -
AACPS2: Acyl-[acyl-carrier-protein] synthetase  (n-C14:1) | Acyl carrier protein + ATP + Tetradecenoate (n-C14:1) → AMP + Diphosphate + Cis-tetradec-7-enoyl-[acyl-carrier protein] (n-C14:1) | cytosol | 6.2.1.20 | NZ_AP025240_1_1149 | -
3OAS161: 3-oxoacyl-[acyl-carrier-protein] synthase (n-C16:1) | H+ + Malonyl-[acyl-carrier protein] + Cis-tetradec-7-enoyl-[acyl-carrier protein] (n-C14:1) → 3-oxo-cis-palm-9-eoyl-[acyl-carrier protein] + Acyl carrier protein + CO2 | cytosol | 2.3.1.41 | NZ_AP025240_1_1107 or NZ_AP025240_1_1113 or NZ_AP025240_1_1115 or NZ_AP025240_1_1148 or NZ_AP025240_1_504 | -
3OAR161: 3-oxoacyl-[acyl-carrier-protein] reductase (n-C16:1) | 3-oxo-cis-palm-9-eoyl-[acyl-carrier protein] + H+ + NADPH → (R)-3-hydroxy-cis-palm-9-eoyl-[acyl-carrier protein] + NADP+ | cytosol | 1.1.1.100 | NZ_AP025240_1_2179 or NZ_AP025240_1_438 | -
3HAD161: 3-hydroxyacyl-[acyl-carrier-protein] dehydratase (n-C16:1) | (R)-3-hydroxy-cis-palm-9-eoyl-[acyl-carrier protein] → H2O + Trans-3-cis-9-palmitoleoyl-[acyl-carrier protein] | cytosol | 4.2.1.61 | - | -
EAR161x: Enoyl-[acyl-carrier-protein] reductase (NADH) (n-C16:1) | H+ + NADH + Trans-3-cis-9-palmitoleoyl-[acyl-carrier protein] → Cis-hexadec-9-enoyl-[acyl-carrier protein] (n-C16:1) + NAD+ | cytosol | 1.3.1.9 | NZ_AP025240_1_1977 or NZ_AP025240_1_2791 | -
3OAS181: 3-oxoacyl-[acyl-carrier-protein] synthase (n-C18:1) | H+ + Cis-hexadec-9-enoyl-[acyl-carrier protein] (n-C16:1) + Malonyl-[acyl-carrier protein] → 3-oxo-cis-vacc-11-enoyl-[acyl-carrier protein] + Acyl carrier protein + CO2 | cytosol | 2.3.1.179 | NZ_AP025240_1_1107 or NZ_AP025240_1_1113 or NZ_AP025240_1_1115 or NZ_AP025240_1_1148 or NZ_AP025240_1_504 | -
3OAR181: 3-oxoacyl-[acyl-carrier-protein] reductase (n-C18:1) | 3-oxo-cis-vacc-11-enoyl-[acyl-carrier protein] + H+ + NADPH → (R)-3-hydroxy-cis-vacc-11-enoyl-[acyl-carrier protein] + NADP+ | cytosol | 1.1.1.100 | NZ_AP025240_1_2179 or NZ_AP025240_1_438 | -
3HAD181: 3-hydroxyacyl-[acyl-carrier-protein] dehydratase (n-C18:1) | (R)-3-hydroxy-cis-vacc-11-enoyl-[acyl-carrier protein] → H2O + Trans-3-cis-11-vacceoyl-[acyl-carrier protein] | cytosol | 4.2.1.61 | - | -
EAR181x: Enoyl-[acyl-carrier-protein] reductase (NADH) (n-C18:1) | H+ + NADH + Trans-3-cis-11-vacceoyl-[acyl-carrier protein] → NAD+ + Cis-octadec-11-enoyl-[acyl-carrier protein] (n-C18:1) | cytosol | 1.3.1.9 | NZ_AP025240_1_1977 or NZ_AP025240_1_2791 | -
EAR181y: Enoyl-[acyl-carrier-protein] reductase (NADPH) (n-C18:1) | H+ + NADPH + Trans-3-cis-11-vacceoyl-[acyl-carrier protein] → NADP+ + Cis-octadec-11-enoyl-[acyl-carrier protein] (n-C18:1) | cytosol | 1.3.1.10 | NZ_AP025240_1_1977 | -
AACPS3: Acyl-[acyl-carrier-protein] synthetase  (n-C16:0) | Acyl carrier protein + ATP + Hexadecanoate (n-C16:0) → AMP + Palmitoyl-ACP (n-C16:0ACP) + Diphosphate | cytosol | 6.2.1.20 | NZ_AP025240_1_1149 | -
AACPS4: Acyl-[acyl-carrier-protein] synthetase  (n-C16:1) | Acyl carrier protein + ATP + Hexadecenoate (n-C16:1) → AMP + Cis-hexadec-9-enoyl-[acyl-carrier protein] (n-C16:1) + Diphosphate | cytosol | - | NZ_AP025240_1_1149 | -
AACPS5: Acyl-[acyl-carrier-protein] synthetase  (n-C18:1) | Acyl carrier protein + ATP + Octadecenoate (n-C18:1) → AMP + Cis-octadec-11-enoyl-[acyl-carrier protein] (n-C18:1) + Diphosphate | cytosol | - | NZ_AP025240_1_1149 | -
AACPS6: Acyl-[acyl-carrier-protein] synthetase  (n-C18:0) | Acyl carrier protein + ATP + Octadecanoate (n-C18:0) → AMP + Octadecanoyl-ACP (n-C18:0ACP) + Diphosphate | cytosol | 6.2.1.20 | NZ_AP025240_1_1149 | -
AACPS7: Acyl-[acyl-carrier-protein] synthetase  (n-C12:0) | Acyl carrier protein + ATP + Dodecanoate (n-C12:0) → AMP + Dodecanoyl-ACP (n-C12:0ACP) + Diphosphate | cytosol | 6.2.1. | NZ_AP025240_1_1149 | -
AACPS8: Acyl-[acyl-carrier-protein] synthetase  (n-C10:0) | Acyl carrier protein + ATP + Decanoate (n-C10:0) → AMP + Decanoyl-ACP (n-C10:0ACP) + Diphosphate | cytosol | 6.2.1.20 | NZ_AP025240_1_1149 | -
AACPS9: Acyl-[acyl-carrier-protein] synthetase  (n-C8:0) | Acyl carrier protein + ATP + Octanoate (n-C8:0) → AMP + Octanoyl-ACP (n-C8:0ACP) + Diphosphate | cytosol | 6.2.1. | NZ_AP025240_1_1149 | -
EAR161y: Enoyl-[acyl-carrier-protein] reductase (NADPH) (n-C16:1) | H+ + NADPH + Trans-3-cis-9-palmitoleoyl-[acyl-carrier protein] → Cis-hexadec-9-enoyl-[acyl-carrier protein] (n-C16:1) + NADP+ | cytosol | 1.3.1.10 | NZ_AP025240_1_1977 | -
EAR160y: Enoyl-[acyl-carrier-protein] reductase (NADPH) (n-C16:0) | H+ + NADPH + Trans-Hexadec-2-enoyl-[acyl-carrier protein] → NADP+ + Palmitoyl-ACP (n-C16:0ACP) | cytosol | 1.3.1.10 | NZ_AP025240_1_1977 | -
EAR140y: Enoyl-[acyl-carrier-protein] reductase (NADPH) (n-C14:0) | H+ + NADPH + Trans-Tetradec-2-enoyl-[acyl-carrier protein] → Myristoyl-ACP (n-C14:0ACP) + NADP+ | cytosol | 2.3.1.86 | NZ_AP025240_1_1977 | -
EAR120y: Enoyl-[acyl-carrier-protein] reductase (NADPH) (n-C12:0) | H+ + NADPH + Trans-Dodec-2-enoyl-[acyl-carrier protein] → Dodecanoyl-ACP (n-C12:0ACP) + NADP+ | cytosol | 2.3.1.86 | NZ_AP025240_1_1977 | -
EAR100y: Enoyl-[acyl-carrier-protein] reductase (NADPH) (n-C10:0) | H+ + NADPH + Trans-Dec-2-enoyl-[acyl-carrier protein] → Decanoyl-ACP (n-C10:0ACP) + NADP+ | cytosol | 2.3.1.86 | NZ_AP025240_1_1977 | -
T2DECAI: Trans-2-decenoyl-ACP isomerase | Trans-Dec-2-enoyl-[acyl-carrier protein] ⇌ Cis-dec-3-enoyl-[acyl-carrier protein] (n-C10:1) | cytosol | - | - | -
3OAS121: 3-oxoacyl-[acyl-carrier-protein] synthase (n-C12:1) | Cis-dec-3-enoyl-[acyl-carrier protein] (n-C10:1) + H+ + Malonyl-[acyl-carrier protein] → 3-oxo-cis-dodec-5-enoyl-[acyl-carrier protein] + Acyl carrier protein + CO2 | cytosol | 2.3.1.41 | NZ_AP025240_1_1107 or NZ_AP025240_1_1113 or NZ_AP025240_1_1115 or NZ_AP025240_1_1148 or NZ_AP025240_1_504 | -
3OAR121: 3-oxoacyl-[acyl-carrier-protein] reductase (n-C12:1) | 3-oxo-cis-dodec-5-enoyl-[acyl-carrier protein] + H+ + NADPH → (R)-3-hydroxy-cis-dodec-5-enoyl-[acyl-carrier protein] + NADP+ | cytosol | 1.1.1.100 | NZ_AP025240_1_2179 or NZ_AP025240_1_438 | -
3HAD121: 3-hydroxyacyl-[acyl-carrier-protein] dehydratase (n-C12:1) | (R)-3-hydroxy-cis-dodec-5-enoyl-[acyl-carrier protein] → H2O + Trans-3-cis-5-dodecenoyl-[acyl-carrier protein] | cytosol | 4.2.1.61 | - | -
EAR121x: Enoyl-[acyl-carrier-protein] reductase (NADH) (n-C12:1) | H+ + NADH + Trans-3-cis-5-dodecenoyl-[acyl-carrier protein] → Cis-dodec-5-enoyl-[acyl-carrier protein] (n-C12:1) + NAD+ | cytosol | 1.3.1.9 | NZ_AP025240_1_1977 or NZ_AP025240_1_2791 | -
3OAS141: 3-oxoacyl-[acyl-carrier-protein] synthase (n-C14:1) | Cis-dodec-5-enoyl-[acyl-carrier protein] (n-C12:1) + H+ + Malonyl-[acyl-carrier protein] → 3-oxo-cis-myristol-7-eoyl-[acyl-carrier protein] + Acyl carrier protein + CO2 | cytosol | 2.3.1.41 | NZ_AP025240_1_1107 or NZ_AP025240_1_1113 or NZ_AP025240_1_1115 or NZ_AP025240_1_1148 or NZ_AP025240_1_504 | -
3OAR141: 3-oxoacyl-[acyl-carrier-protein] reductase (n-C14:1) | 3-oxo-cis-myristol-7-eoyl-[acyl-carrier protein] + H+ + NADPH → (R)-3-hydroxy-cis-myristol-7-eoyl-[acyl-carrier protein] + NADP+ | cytosol | 1.1.1.100 | NZ_AP025240_1_2179 or NZ_AP025240_1_438 | -
3HAD141: 3-hydroxyacyl-[acyl-carrier-protein] dehydratase (n-C14:1) | (R)-3-hydroxy-cis-myristol-7-eoyl-[acyl-carrier protein] → H2O + Trans-3-cis-7-myristoleoyl-[acyl-carrier protein] | cytosol | 4.2.1.61 | - | -
EAR141x: Enoyl-[acyl-carrier-protein] reductase (NADH) (n-C14:1) | H+ + NADH + Trans-3-cis-7-myristoleoyl-[acyl-carrier protein] → NAD+ + Cis-tetradec-7-enoyl-[acyl-carrier protein] (n-C14:1) | cytosol | 1.3.1.9 | NZ_AP025240_1_1977 or NZ_AP025240_1_2791 | -
EAR141y: Enoyl-[acyl-carrier-protein] reductase (NADPH) (n-C14:1) | H+ + NADPH + Trans-3-cis-7-myristoleoyl-[acyl-carrier protein] → NADP+ + Cis-tetradec-7-enoyl-[acyl-carrier protein] (n-C14:1) | cytosol | 1.3.1.10 | NZ_AP025240_1_1977 | -
EAR121y: Enoyl-[acyl-carrier-protein] reductase (NADPH) (n-C12:1) | H+ + NADPH + Trans-3-cis-5-dodecenoyl-[acyl-carrier protein] → Cis-dodec-5-enoyl-[acyl-carrier protein] (n-C12:1) + NADP+ | cytosol | 1.3.1.10 | NZ_AP025240_1_1977 | -
EAR80y: Enoyl-[acyl-carrier-protein] reductase (NADPH) (n-C8:0) | H+ + NADPH + Trans-Oct-2-enoyl-[acyl-carrier protein] → NADP+ + Octanoyl-ACP (n-C8:0ACP) | cytosol | 2.3.1.86 | NZ_AP025240_1_1977 | -
EAR60y: Enoyl-[acyl-carrier-protein] reductase (NADPH) (n-C6:0) | H+ + NADPH + Trans-Hex-2-enoyl-[acyl-carrier protein] → Hexanoyl-ACP (n-C6:0ACP) + NADP+ | cytosol | 2.3.1.86 | NZ_AP025240_1_1977 | -
EAR40y: Enoyl-[acyl-carrier-protein] reductase (NADPH) (n-C4:0) | But-2-enoyl-[acyl-carrier protein] + H+ + NADPH → Butyryl-ACP (n-C4:0ACP) + NADP+ | cytosol | 2.3.1.86 | NZ_AP025240_1_1977 | -
ALAALAr: D-alanine-D-alanine ligase (reversible) | 2 D-Alanine + ATP ⇌ ADP + D-Alanyl-D-alanine + H+ + Phosphate | cytosol | 6.3.2.4 | NZ_AP025240_1_749 | -
UGMDDS: UDP-N-acetylmuramoyl-L-alanyl-D-glutamyl-meso-2,6-diaminopimeloyl-D-alanyl-D-alanine synthetase | D-Alanyl-D-alanine + ATP + UDP-N-acetylmuramoyl-L-alanyl-D-gamma-glutamyl-meso-2,6-diaminopimelate → ADP + H+ + Phosphate + UDP-N-acetylmuramoyl-L-alanyl-D-glutamyl-meso-2,6-diaminopimeloyl-D-alanyl-D-alanine | cytosol | 6.3.2.10 | NZ_AP025240_1_561 | -
PAPPT3: Phospho-N-acetylmuramoyl-pentapeptide-transferase (meso-2,6-diaminopimelate) | Undecaprenyl phosphate + UDP-N-acetylmuramoyl-L-alanyl-D-glutamyl-meso-2,6-diaminopimeloyl-D-alanyl-D-alanine → Undecaprenyl-diphospho-N-acetylmuramoyl-L-alanyl-D-glutamyl-meso-2,6-diaminopimeloyl-D-alanyl-D-alanine + UMP | cytosol | 2.7.8.13 | NZ_AP025240_1_1527 | -
UAGPT3: UDP-N-acetylglucosamine-N-acetylmuramyl-(pentapeptide)pyrophosphoryl-undecaprenol N-acetylglucosamine transferase | UDP-N-acetyl-D-glucosamine + Undecaprenyl-diphospho-N-acetylmuramoyl-L-alanyl-D-glutamyl-meso-2,6-diaminopimeloyl-D-alanyl-D-alanine → H+ + Undecaprenyl-diphospho-N-acetylmuramoyl-(N-acetylglucosamine)-L-ala-D-glu-meso-2,6-diaminopimeloyl-D-ala-D-ala + UDP | cytosol | 2.4.1.227 | NZ_AP025240_1_1524 | -
FACOAL100t2pp: Fatty-acid-CoA ligase (decanoate transport via vectoral Co-A coupling) | ATP [cytosol] + CoA [cytosol] + Decanoate (n-C10:0) [periplasm] + H+ [periplasm] → AMP [cytosol] + Decanoyl-CoA (n-C10:0CoA) [cytosol] + H+ [cytosol] + Diphosphate [cytosol] | several | - | NZ_AP025240_1_2723 or NZ_AP025240_1_3158 | -
FACOAL120t2pp: Fatty-acid-CoA ligase (dodecanoate transport via vectoral Co-A coupling) | ATP [cytosol] + CoA [cytosol] + Dodecanoate (n-C12:0) [periplasm] + H+ [periplasm] → AMP [cytosol] + Dodecanoyl-CoA (n-C12:0CoA) [cytosol] + H+ [cytosol] + Diphosphate [cytosol] | several | - | NZ_AP025240_1_2723 or NZ_AP025240_1_3158 | -
FACOAL140t2pp: Fatty-acid-CoA ligase (tetradecanoate transport via vectoral Co-A coupling) | ATP [cytosol] + CoA [cytosol] + H+ [periplasm] + Tetradecanoate (n-C14:0) [periplasm] → AMP [cytosol] + H+ [cytosol] + Diphosphate [cytosol] + Tetradecanoyl-CoA (n-C14:0CoA) [cytosol] | several | - | NZ_AP025240_1_2723 or NZ_AP025240_1_3158 | -
FACOAE140: Fatty-acid-CoA thioesterase (tetradecanoate) | H2O + Tetradecanoyl-CoA (n-C14:0CoA) → CoA + H+ + Tetradecanoate (n-C14:0) | cytosol | 3.1.2.2 | - | -
FACOAL141t2pp: Fatty-acid-CoA ligase (tetradecenoate transport via vectoral Co-A coupling) | ATP [cytosol] + CoA [cytosol] + H+ [periplasm] + Tetradecenoate (n-C14:1) [periplasm] → AMP [cytosol] + H+ [cytosol] + Diphosphate [cytosol] + Tetradecenoyl-CoA (n-C14:1CoA) [cytosol] | several | - | NZ_AP025240_1_2723 or NZ_AP025240_1_3158 | -
FACOAE141: Fatty-acid-CoA thioesterase (tetradecenoate) | H2O + Tetradecenoyl-CoA (n-C14:1CoA) → CoA + H+ + Tetradecenoate (n-C14:1) | cytosol | - | - | -
FACOAL160t2pp: Fatty-acid-CoA ligase (hexadecanoate transport via vectoral Co-A coupling) | ATP [cytosol] + CoA [cytosol] + H+ [periplasm] + Hexadecanoate (n-C16:0) [periplasm] → AMP [cytosol] + H+ [cytosol] + Palmitoyl-CoA (n-C16:0CoA) [cytosol] + Diphosphate [cytosol] | several | - | NZ_AP025240_1_2723 or NZ_AP025240_1_3158 | -
FACOAE160: Fatty-acid-CoA thioesterase (hexadecanoate) | H2O + Palmitoyl-CoA (n-C16:0CoA) → CoA + H+ + Hexadecanoate (n-C16:0) | cytosol | 3.1.2.22 | - | -
FACOAL161t2pp: Fatty-acid-CoA ligase (hexadecenoate transport via vectoral Co-A coupling) | ATP [cytosol] + CoA [cytosol] + H+ [periplasm] + Hexadecenoate (n-C16:1) [periplasm] → AMP [cytosol] + H+ [cytosol] + Hexadecenoyl-CoA (n-C16:1CoA) [cytosol] + Diphosphate [cytosol] | several | - | NZ_AP025240_1_2723 or NZ_AP025240_1_3158 | -
FACOAE161: Fatty-acid-CoA thioesterase (hexadecenoate) | H2O + Hexadecenoyl-CoA (n-C16:1CoA) → CoA + H+ + Hexadecenoate (n-C16:1) | cytosol | - | - | -
FACOAL180t2pp: Fatty-acid-CoA ligase (octadecanoate transport via vectoral Co-A coupling) | ATP [cytosol] + CoA [cytosol] + H+ [periplasm] + Octadecanoate (n-C18:0) [periplasm] → AMP [cytosol] + H+ [cytosol] + Diphosphate [cytosol] + Stearoyl-CoA (n-C18:0CoA) [cytosol] | several | - | NZ_AP025240_1_2723 or NZ_AP025240_1_3158 | -
FACOAE180: Fatty-acid-CoA thioesterase (octadecanoate) | H2O + Stearoyl-CoA (n-C18:0CoA) → CoA + H+ + Octadecanoate (n-C18:0) | cytosol | 3.1.2.2 | - | -
FACOAL181t2pp: Fatty-acid-CoA ligase (octadecenoate transport via vectoral Co-A coupling) | ATP [cytosol] + CoA [cytosol] + H+ [periplasm] + Octadecenoate (n-C18:1) [periplasm] → AMP [cytosol] + H+ [cytosol] + Octadecenoyl-CoA (n-C18:1CoA) [cytosol] + Diphosphate [cytosol] | several | - | NZ_AP025240_1_2723 or NZ_AP025240_1_3158 | -
FACOAL60t2pp: Fatty-acid-CoA ligase (hexanoate transport via vectoral Co-A coupling) | ATP [cytosol] + CoA [cytosol] + H+ [periplasm] + Hexanoate (n-C6:0) [periplasm] → AMP [cytosol] + H+ [cytosol] + Hexanoyl-CoA (n-C6:0CoA) [cytosol] + Diphosphate [cytosol] | several | - | NZ_AP025240_1_2723 or NZ_AP025240_1_3158 | -
FACOAE60: Fatty-acid-CoA thioesterase (hexanoate) | H2O + Hexanoyl-CoA (n-C6:0CoA) → CoA + H+ + Hexanoate (n-C6:0) | cytosol | - | - | -
FACOAL80t2pp: Fatty-acid-CoA ligase (octanoate transport via vectoral Co-A coupling) | ATP [cytosol] + CoA [cytosol] + H+ [periplasm] + Octanoate (n-C8:0) [periplasm] → AMP [cytosol] + H+ [cytosol] + Octanoyl-CoA (n-C8:0CoA) [cytosol] + Diphosphate [cytosol] | several | - | NZ_AP025240_1_2723 or NZ_AP025240_1_3158 | -
FACOAE80: Fatty-acid-CoA thioesterase (octanoate) | H2O + Octanoyl-CoA (n-C8:0CoA) → CoA + H+ + Octanoate (n-C8:0) | cytosol | - | - | -
G1PACT: Glucosamine-1-phosphate N-acetyltransferase | Acetyl-CoA + D-Glucosamine 1-phosphate → N-Acetyl-D-glucosamine 1-phosphate + CoA + H+ | cytosol | 2.3.1.157 | - | -
UAGDP: UDP-N-acetylglucosamine diphosphorylase | N-Acetyl-D-glucosamine 1-phosphate + H+ + UTP → Diphosphate + UDP-N-acetyl-D-glucosamine | cytosol | 2.7.7.23 | - | -
ACGAMT: UDP-N-acetylglucosamine:undecaprenylphosphate N-acetylglucosamine -1-phosphate transferase | UDP-N-acetyl-D-glucosamine + Undecaprenyl phosphate → UMP + Undecaprenyl diphospho N-acetyl-glucosamine | cytosol | - | - | -
UAGCVT: UDP-N-acetylglucosamine 1-carboxyvinyltransferase | Phosphoenolpyruvate + UDP-N-acetyl-D-glucosamine → Phosphate + UDP-N-acetyl-3-O-(1-carboxyvinyl)-D-glucosamine | cytosol | 2.5.1.7 | NZ_AP025240_1_1676 | -
UAPGR: UDP-N-acetylenolpyruvoylglucosamine reductase | H+ + NADPH + UDP-N-acetyl-3-O-(1-carboxyvinyl)-D-glucosamine → NADP+ + UDP-N-acetylmuramate | cytosol | 1.3.1.98 | NZ_AP025240_1_2140 | -
UAMAS: UDP-N-acetylmuramoyl-L-alanine synthetase | L-Alanine + ATP + UDP-N-acetylmuramate → ADP + H+ + Phosphate + UDP-N-acetylmuramoyl-L-alanine | cytosol | 6.3.2.8 | NZ_AP025240_1_1523 | -
UAMAGS: UDP-N-acetylmuramoyl-L-alanyl-D-glutamate synthetase | ATP + D-Glutamate + UDP-N-acetylmuramoyl-L-alanine → ADP + H+ + Phosphate + UDP-N-acetylmuramoyl-L-alanyl-D-glutamate | cytosol | 6.3.2.9 | NZ_AP025240_1_1526 | -
UAAGDS: UDP-N-acetylmuramoyl-L-alanyl-D-glutamyl-meso-2,6-diaminopimelate synthetase | Meso-2,6-Diaminoheptanedioate + ATP + UDP-N-acetylmuramoyl-L-alanyl-D-glutamate → ADP + H+ + Phosphate + UDP-N-acetylmuramoyl-L-alanyl-D-gamma-glutamyl-meso-2,6-diaminopimelate | cytosol | 6.3.2.13 | NZ_AP025240_1_1528 | -
G1PTT: Glucose-1-phosphate thymidylyltransferase | DTTP + D-Glucose 1-phosphate + H+ → DTDPglucose + Diphosphate | cytosol | 2.7.7.24 | NZ_AP025240_1_2412 or NZ_AP025240_1_3921 or NZ_AP025240_1_3942 | -
TDPGDH: DTDPglucose 4,6-dehydratase | DTDPglucose → DTDP-4-dehydro-6-deoxy-D-glucose + H2O | cytosol | 4.2.1.46 | NZ_AP025240_1_2415 or NZ_AP025240_1_299 or NZ_AP025240_1_3941 | -
TDPDRE: DTDP-4-dehydrorhamnose 3,5-epimerase | DTDP-4-dehydro-6-deoxy-D-glucose → DTDP-4-dehydro-6-deoxy-L-mannose | cytosol | 5.1.3.13 | NZ_AP025240_1_2413 or NZ_AP025240_1_3922 | -
TDPDRR: DTDP-4-dehydrorhamnose reductase | DTDP-4-dehydro-6-deoxy-L-mannose + H+ + NADPH → DTDP-L-rhamnose + NADP+ | cytosol | 1.1.1.133 | NZ_AP025240_1_2414 or NZ_AP025240_1_88 | -
GF6PTA: Glutamine-fructose-6-phosphate transaminase | D-Fructose 6-phosphate + L-Glutamine → D-Glucosamine 6-phosphate + L-Glutamate | cytosol | 2.6.1.16 | NZ_AP025240_1_3975 | -
GLUR: Glutamate racemase | D-Glutamate ⇌ L-Glutamate | cytosol | 5.1.1.3 | NZ_AP025240_1_987 | -
MAN1PT2: Mannose-1-phosphate guanylyltransferase (GDP) | GDP + H+ + D-Mannose 1-phosphate → GDP-D-mannose + Phosphate | cytosol | 2.7.7.22 | NZ_AP025240_1_1566 or NZ_AP025240_1_2643 or NZ_AP025240_1_3919 | -
GDPMNH: GDP-mannose mannosyl hydrolase | GDP-D-mannose + H2O → GDP + H+ + D-Mannose | cytosol | - | - | -
MI1PP: Myo-inositol 1-phosphatase | H2O + 1D-myo-Inositol 1-phosphate → Myo-Inositol + Phosphate | cytosol | 3.1.3.25 | NZ_AP025240_1_3400 | -
UDCPDP: Undecaprenyl-diphosphatase | H2O + Undecaprenyl diphosphate → H+ + Phosphate + Undecaprenyl phosphate | cytosol | - | NZ_AP025240_1_1269 or NZ_AP025240_1_1336 | -
UDCPDPex: Undecaprenyl-diphosphatase (periplasm) | H2O + Undecaprenyl diphosphate → H+ + Phosphate + Undecaprenyl phosphate | extracellular space | - | NZ_AP025240_1_1269 | -
UDCPDPpp: Undecaprenyl-diphosphatase (periplasm) | H2O + Undecaprenyl diphosphate → H+ + Phosphate + Undecaprenyl phosphate | periplasm | - | NZ_AP025240_1_1269 or NZ_AP025240_1_1336 | -
UDPGALM: UDPgalactopyranose mutase | UDPgalactose → UDP-D-galacto-1,4-furanose | cytosol | 5.4.99.9 | NZ_AP025240_1_331 | -
UDPGD: UDPglucose 6-dehydrogenase | H2O + 2 NAD+ + UDPglucose → 3 H+ + 2 NADH + UDP-D-glucuronate | cytosol | 1.1.1.22 | NZ_AP025240_1_3255 or NZ_AP025240_1_348 | -

Genes: NZ_AP025240_1_2179, NZ_AP025240_1_438, NZ_AP025240_1_1107, NZ_AP025240_1_1113, NZ_AP025240_1_1115, NZ_AP025240_1_1148, NZ_AP025240_1_504, NZ_AP025240_1_1149, NZ_AP025240_1_749, NZ_AP025240_1_1977, NZ_AP025240_1_2791, NZ_AP025240_1_2723, NZ_AP025240_1_3158, NZ_AP025240_1_2412, NZ_AP025240_1_3921, NZ_AP025240_1_3942, NZ_AP025240_1_3975, NZ_AP025240_1_987, NZ_AP025240_1_1566, NZ_AP025240_1_2643, NZ_AP025240_1_3919, NZ_AP025240_1_3400, NZ_AP025240_1_1527, NZ_AP025240_1_2413, NZ_AP025240_1_3922, NZ_AP025240_1_2414, NZ_AP025240_1_88, NZ_AP025240_1_2415, NZ_AP025240_1_299, NZ_AP025240_1_3941, NZ_AP025240_1_1528, NZ_AP025240_1_1676, NZ_AP025240_1_1524, NZ_AP025240_1_1526, NZ_AP025240_1_1523, NZ_AP025240_1_2140, NZ_AP025240_1_1269, NZ_AP025240_1_1336, NZ_AP025240_1_331, NZ_AP025240_1_3255, NZ_AP025240_1_348, NZ_AP025240_1_561